Galactose metabolism in Escherichia coli P0304777 1
Subsystem of AGORA2 Escherichia coli P0304777 1, a genome-scale metabolic model of Escherichia coli P0304777 1, version 2.01. It holds 11 reactions and 13 genes.

reaction | equation | compartment | EC | gene rule | PMID
GALCTND: galactonate dehydratase | D-Galactonate -> 2-Dehydro-3-deoxy-D-galactonate + H2O | cytosol | 4.2.1.6 | ECP03047771_RS20725 | -
DDGALK: 2-dehydro-3-deoxygalactonokinase | 2-Dehydro-3-deoxy-D-galactonate + ATP -> 2-Dehydro-3-deoxy-D-galactonate 6-phosphate + ADP + H+ | cytosol | 2.7.1.58 | ECP03047771_RS20735 | -
DDPGALA: 2-dehydro-3-deoxy-6-phosphogalactonate aldolase | 2-Dehydro-3-deoxy-D-galactonate 6-phosphate <-> Glyceraldehyde 3-phosphate + Pyruvate | cytosol | 4.1.2.21 | ECP03047771_RS20730 | -
TGBPA: Tagatose-bisphosphate aldolase | D-Tagatose 1,6-biphosphate <-> Dihydroxyacetone phosphate + Glyceraldehyde 3-phosphate | cytosol | 4.1.2.40 | ECP03047771_RS17560 | -
GLTPD: Galactitol-1-phosphate dehydrogenase | Galactitol 1-phosphate + NAD+ <-> H+ + NADH + D-Tagatose 6-phosphate | cytosol | 1.1.1.251 | ECP03047771_RS11740 | -
LACZ: b-galactosidase | H2O + Lactose -> D-Galactose + D-glucose | cytosol | 3.2.1.23 | ECP03047771_RS01435 | -
GALK: Galactokinase | ATP + D-Galactose -> ADP + D-galactopyranose 1-phosphate + H+ | cytosol | 2.7.1.6 | ECP03047771_RS05895 | -
GALT: Galactose-1-Phosphate Uridylyltransferase | D-galactopyranose 1-phosphate + H+ + UTP <-> Diphosphate + UDP-D-galactose(2-) | cytosol | 2.7.7.10, 2.7.7.64 | ECP03047771_RS05900 | -
UDPG4E: UDPglucose 4-Epimerase | UDPglucose <-> UDP-D-galactose(2-) | cytosol | 5.1.3.2 | ECP03047771_RS11500 or ECP03047771_RS11510 or ECP03047771_RS05905 | -
UGLT: UDPglucose-Hexose-1-Phosphate Uridylyltransferase | D-galactopyranose 1-phosphate + UDPglucose <-> D-Glucose 1-phosphate + UDP-D-galactose(2-) | cytosol | 2.7.7.12 | - | -
GALU: UTP-Glucose-1-Phosphate Uridylyltransferase | D-Glucose 1-phosphate + H+ + UTP <-> Diphosphate + UDPglucose | cytosol | 2.7.7.9 | ECP03047771_RS05490 or ECP03047771_RS11505 | -

Genes: ECP03047771_RS20735, ECP03047771_RS20730, ECP03047771_RS20725, ECP03047771_RS05895, ECP03047771_RS05900, ECP03047771_RS05490, ECP03047771_RS11505, ECP03047771_RS11740, ECP03047771_RS01435, ECP03047771_RS17560, ECP03047771_RS11500, ECP03047771_RS11510, ECP03047771_RS05905